Cardiolipin Biosynthesis CL(16:0/16:1(9Z)/18:0/18:0) (SMP0077272, PW078288)

Organism: Bos taurus
Category: Metabolic

Reactions and transport:
1. NADH + Dihydroxyacetone phosphate + Hydrogen Ion => NAD + Glycerol 3-phosphate; catalyst: Glycerol-3-phosphate dehydrogenase [NAD(+)], cytoplasmic (GPD1)
2. Palmityl-CoA + Glycerol 3-phosphate => Coenzyme A + LPA(16:0/0:0); catalyst: Dihydroxyacetone phosphate acyltransferase (GNPAT)
3. LPA(16:0/0:0) + Palmitoleyl-CoA => Coenzyme A + PA(16:0/16:1(9Z)); catalyst: 1-acyl-sn-glycerol-3-phosphate acyltransferase delta (AGPAT4)
4. Transport: PA(16:0/16:1(9Z)) [Mitochondrial Outer Membrane] => PA(16:0/16:1(9Z)) [Mitochondrial Inner Membrane]
5. Cytidine triphosphate + PA(16:0/16:1(9Z)) => CDP-DG(16:0/16:1(9Z)) + Pyrophosphate; catalyst: Phosphatidate cytidylyltransferase 2 (CDS2); EC 2.7.7.41
6. CDP-DG(16:0/16:1(9Z)) + Glycerol 3-phosphate => PGP(16:0/16:1(9Z)) + Cytidine monophosphate; catalyst: CDP-diacylglycerol--glycerol-3-phosphate 3-phosphatidyltransferase, mitochondrial (PGS1); EC 2.7.8.5
7. PGP(16:0/16:1(9Z)) + Water => PG(16:0/16:1(9Z)) + Phosphate; catalyst: Protein tyrosine phosphatase, mitochondrial 1 (PTPMT1)
8. PG(16:0/16:1(9Z)) + CDP-DG(18:0/18:0) => Cytidine monophosphate + CL(16:0/16:1(9Z)/18:0/18:0); catalyst: CRLS1 protein (CRLS1)

Linked pathways:
Glycolysis via Dihydroxyacetone phosphate

Proteins:
Glycerol-3-phosphate dehydrogenase [NAD(+)], cytoplasmic (GPD1, Q5EA88); Phosphatidate cytidylyltransferase 2 (CDS2, A0JNC1); Dihydroxyacetone phosphate acyltransferase (GNPAT, A4IF87); CDP-diacylglycerol--glycerol-3-phosphate 3-phosphatidyltransferase, mitochondrial (PGS1, Q2KJ28); CRLS1 protein (CRLS1, A5PJS7); Protein tyrosine phosphatase, mitochondrial 1 (PTPMT1, Q2NKZ7); 1-acyl-sn-glycerol-3-phosphate acyltransferase delta (AGPAT4, Q5E9R2)

Metabolites:
CDP-DG(16:0/16:1(9Z)); CDP-DG(18:0/18:0); CL(16:0/16:1(9Z)/18:0/18:0); Coenzyme A; Cytidine monophosphate; Cytidine triphosphate; Dihydroxyacetone phosphate; Glycerol 3-phosphate; Hydrogen Ion; LPA(16:0/0:0); NAD; NADH; PA(16:0/16:1(9Z)); PG(16:0/16:1(9Z)); PGP(16:0/16:1(9Z)); Palmitoleyl-CoA; Palmityl-CoA; Phosphate; Pyrophosphate; Water

Description:
Cardiolipin (CL) is an important component of the inner mitochondrial membrane where it constitutes about 20% of the total lipid composition. It is essential for the optimal function of numerous enzymes that are involved in mitochondrial energy metabolism. (Wikipedia) Cardiolipin biosynthesis occurs mainly in the mitochondria, but there also exists an alternative synthesis route for CDP-diacylglycerol that takes place in the endoplasmic reticulum. This second route may supplement this pathway. All membrane-localized enzymes are coloured dark green in the image. First, dihydroxyacetone phosphate (or glycerone phosphate) from glycolysis is used by the cytosolic enzyme glycerol-3-phosphate dehydrogenase [NAD(+)] to synthesize sn-glycerol 3-phosphate. Second, the mitochondrial outer membrane enzyme glycerol-3-phosphate acyltransferase esterifies an acyl-group to the sn-1 position of sn-glycerol 3-phosphate to form 1-acyl-sn-glycerol 3-phosphate (lysophosphatidic acid or LPA). Third, the enzyme 1-acyl-sn-glycerol-3-phosphate acyltransferase converts LPA into phosphatidic acid (PA or 1,2-diacyl-sn-glycerol 3-phosphate) by esterifying an acyl-group to the sn-2 position of the glycerol backbone. PA is then transferred to the inner mitochondrial membrane to continue cardiolipin synthesis. Fourth, magnesium-dependent phosphatidate cytidylyltransferase catalyzes the conversion of PA into CDP-diacylglycerol. Fifth, CDP-diacylglycerol--glycerol-3-phosphate 3-phosphatidyltransferase synthesizes phosphatidylglycerophosphate (PGP). Sixth, phosphatidylglycerophosphatase and protein-tyrosine phosphatase dephosphorylates PGP to form phosphatidylglycerol (PG). Last, cardiolipin synthase catalyzes the synthesis of cardiolipin by transferring a phosphatidyl group from a second CDP-diacylglycerol to PG. It requires a divalent metal cation cofactor.